Selenocompound metabolism - Pasteurella multocida subsp. multocida 3480
KEGG pathway pul00450
Organism: Pasteurella multocida subsp. multocida 3480 (Prokaryotes > Bacteria > other Gammaproteobacteria > Pasteurella)
Derived from the reference map by orthology, which does not show that the pathway is active here.
Class: Metabolism > Metabolism of other amino acids

Reactions:
Hydrogen selenide => Selenophosphoric acid. ATP + Hydrogen selenide + H2O <=> AMP + Selenophosphoric acid + Orthophosphate (R03595, EC 2.7.9.3). Catalysed by selenide, water dikinase: NT08PM_0473.
L-Seryl-tRNA(Sec) + Selenophosphoric acid => L-Selenocysteinyl-tRNA(Sec). L-Seryl-tRNA(Sec) + Selenophosphoric acid <=> L-Selenocysteinyl-tRNA(Sec) + Orthophosphate (R08219, EC 2.9.1.1). Catalysed by L-seryl-tRNA(Ser) seleniumtransferase: NT08PM_1628.
L-Selenocysteine => L-Selenocystathionine. O-Phosphorylhomoserine + L-Selenocysteine <=> L-Selenocystathionine + Orthophosphate (R04944, EC 2.5.1.48). Catalysed by cystathionine gamma-synthase: NT08PM_0235.
L-Selenocystathionine => Selenohomocysteine. L-Selenocystathionine + H2O <=> Selenohomocysteine + Ammonia + Pyruvate (R04941, EC 4.4.1.13). Catalysed by cysteine-S-conjugate beta-lyase: NT08PM_0469; cysteine-S-conjugate beta-lyase: NT08PM_1676.
Selenohomocysteine => L-Selenomethionine. Selenohomocysteine + 5-Methyltetrahydropteroyltri-L-glutamate <=> L-Selenomethionine + Tetrahydropteroyltri-L-glutamate (R09365, EC 2.1.1.14). Catalysed by 5-methyltetrahydropteroyltriglutamate--homocysteine methyltransferase: NT08PM_0894.
L-Selenomethionine => Selenomethionyl-tRNA(Met). ATP + L-Selenomethionine + tRNA(Met) <=> AMP + Diphosphate + Selenomethionyl-tRNA(Met) (R04773, EC 6.1.1.10). Catalysed by methionyl-tRNA synthetase: NT08PM_1015.
L-Selenocysteine => L-Selenocystathionine. O-Succinyl-L-homoserine + L-Selenocysteine <=> L-Selenocystathionine + Succinate (R04946, EC 2.5.1.48). Catalysed by cystathionine gamma-synthase: NT08PM_0235.
Selenite => Hydrogen selenide. Hydrogen selenide + 3 NADP+ + 3 H2O <=> Selenite + 3 NADPH + 5 H+ (R03596, EC 1.8.1.9). Catalysed by thioredoxin reductase (NADPH): NT08PM_0727.
Methylselenic acid => Methaneselenol. 2 NADPH + 2 H+ + Methylselenic acid <=> 2 NADP+ + 2 H2O + Methaneselenol (R09372, EC 1.8.1.9). Catalysed by thioredoxin reductase (NADPH): NT08PM_0727.
